One subsystem of AGORA2 Escherichia coli MS 200 1, a genome-scale metabolic model of Escherichia coli MS 200 1, version 2.01: 24 reactions and 48 genes.

reaction | equation | compartment | EC | gene rule | PMID
O3-acetyl-L-serine:pyrazole 1-(2-amino-2-carboxyethyl)transferase | O-Acetyl-L-serine + Pyrazole <=> Acetate + beta-Pyrazol-1-ylalanine + proton | cytosol | - | WP_000811051.1 | -
aspartate kinase, irreversible | L-aspartate + ATP => 4-Phospho-L-aspartate + ADP | cytosol | - | 749550.3.1493.peg or 749550.3.2511.peg or 749550.3.2825.peg | -
aspartate-semialdehyde dehydrogenase | L-Aspartate 4-semialdehyde + Nicotinamide adenine dinucleotide phosphate + hydrogenphosphate <=> 4-Phospho-L-aspartate + proton + Nicotinamide adenine dinucleotide phosphate - reduced | cytosol | 1.2.1.11 | 749550.3.2861_2.peg or 749550.3.3045_2.peg | -
Choline sulfate sulfohydrolase | Choline sulfate + Water => Choline + proton + sulfate | cytosol | 3.1.6.6 | HMPREF9553_RS07950 | -
choline dehydrogenase | Choline + Nicotinamide adenine dinucleotide => betaine aldehyde + proton + Nicotinamide adenine dinucleotide - reduced | cytosol | 1.1.1.-, 1.1.1.1 | HMPREF9553_RS19130 or (HMPREF9553_RS02180 or HMPREF9553_RS19300 or WP_001058833.1 or WP_001298045.1 or WP_001288714.1 or WP_000234744.1 or HMPREF9553_RS23185 or HMPREF9553_RS08635 or HMPREF9553_RS10870 or WP_000737379.1 or WP_000645215.1 or HMPREF9553_RS20275 or HMPREF9553_RS19205) | -
betaine-aldehyde dehydrogenase | betaine aldehyde + Water + Nicotinamide adenine dinucleotide => glycine betaine + 2 proton + Nicotinamide adenine dinucleotide - reduced | cytosol | 1.2.1.8 | HMPREF9553_RS19135 | -
betaine-aldehyde dehydrogenase | betaine aldehyde + Water + Nicotinamide adenine dinucleotide phosphate => glycine betaine + 2 proton + Nicotinamide adenine dinucleotide phosphate - reduced | cytosol | 1.2.1.8 | HMPREF9553_RS19135 | -
homoserine dehydrogenase (NADH) | L-homoserine + Nicotinamide adenine dinucleotide <=> L-Aspartate 4-semialdehyde + proton + Nicotinamide adenine dinucleotide - reduced | cytosol | 1.1.1.3 | 749550.3.2511_1.peg or 749550.3.2825_1.peg | -
homoserine dehydrogenase (NADPH) | L-homoserine + Nicotinamide adenine dinucleotide phosphate <=> L-Aspartate 4-semialdehyde + proton + Nicotinamide adenine dinucleotide phosphate - reduced | cytosol | 1.1.1.3 | 749550.3.2511.peg or 749550.3.2825.peg | -
homoserine kinase | ATP + L-homoserine => ADP + proton + O-phosphonato-L-homoserine(2-) | cytosol | 2.7.1.39 | 749550.3.2512_6.peg | -
Threonine Synthase | Water + O-phosphonato-L-homoserine(2-) => hydrogenphosphate + L-threonine | cytosol | 4.2.3.1 | 749550.3.2513.peg | -
Threonine aldolase | L-threonine => Acetaldehyde + Glycine | cytosol | - | 749550.3.3696.peg | -
glycine-cleavage complex | Glycine + proton + Lipoylprotein => S-Aminomethyldihydrolipoylprotein + Carbon dioxide | cytosol | 1.4.4.2 | HMPREF9553_RS03315 | -
glycine cleavage complex | S-Aminomethyldihydrolipoylprotein + 5,6,7,8-Tetrahydrofolate => Dihydrolipolprotein + 5,10-Methylenetetrahydrofolate + Ammonium | cytosol | 2.1.2.10 | (HMPREF9553_RS03325 and HMPREF9553_RS03320) or (HMPREF9553_RS00255 or WP_001028626.1) | -
glycine-cleavage complex | Dihydrolipolprotein + Nicotinamide adenine dinucleotide => proton + Lipoylprotein + Nicotinamide adenine dinucleotide - reduced | cytosol | 1.8.1.4 | HMPREF9553_RS11585 or (HMPREF9553_RS03315 and HMPREF9553_RS03320) or (HMPREF9553_RS03320 and unknown genes | -
Glycine Hydroxymethyltransferase, Reversible | L-serine + 5,6,7,8-Tetrahydrofolate <=> Glycine + Water + 5,10-Methylenetetrahydrofolate | cytosol | 2.1.2.1 | 749550.3.414.peg | -
glycine C-acetyltransferase | Acetyl-CoA + Glycine <=> L-2-amino-3-oxobutanoic acid + Coenzyme A | cytosol | 2.3.1.29 | 749550.3.2338_4.peg or 749550.3.4021_5.peg | -
L-threonine dehydrogenase | Nicotinamide adenine dinucleotide + L-threonine => L-2-amino-3-oxobutanoic acid + proton + Nicotinamide adenine dinucleotide - reduced | cytosol | 1.1.1.103 | 749550.3.2339.peg | -
L-Threonine Deaminase | L-threonine => 2-Oxobutanoate + Ammonium | cytosol | 4.3.1.19 | 749550.3.1040_2.peg or 749550.3.1187_3.peg | -
O-carbamoyl-L-serine ammonia-lyase (decarboxylating; pyruvate-forming) | Water + proton + O-Carbamoyl-L-serine <=> Carbon dioxide + 2 Ammonium + Pyruvate | cytosol | - | WP_000626404.1 | -
3-Phospho-D-glycerateNAD+ 2-oxidoreductase | 3-Phospho-D-glycerate + Nicotinamide adenine dinucleotide <=> 3-phosphonatooxypyruvate(3-) + proton + Nicotinamide adenine dinucleotide - reduced | cytosol | 1.1.1.95 | 749550.3.4305.peg or 749550.3.4388.peg | -
Phosphoserine Transaminase | 3-phosphonatooxypyruvate(3-) + L-glutamate => 2-Oxoglutarate + O-Phospho-L-serine | cytosol | 2.6.1.52 | 749550.3.2119_2.peg | -
Phosphoserine Phosphatase (L-Serine) | Water + O-Phospho-L-serine => hydrogenphosphate + L-serine | cytosol | 3.1.3.3 | 749550.3.2436_4.peg | -
d_Serine deaminase | D-serine => Ammonium + Pyruvate | cytosol | 4.3.1.18 | HMPREF9553_RS06855 or HMPREF9553_RS00775 or WP_000300333.1 or WP_000300332.1 | -

Genes: WP_000811051.1, 749550.3.2861_2.peg, 749550.3.3045_2.peg, 749550.3.1493.peg, 749550.3.2511.peg, 749550.3.2825.peg, HMPREF9553_RS19135, HMPREF9553_RS19130, HMPREF9553_RS02180, HMPREF9553_RS19300, WP_001058833.1, WP_001298045.1, WP_001288714.1, WP_000234744.1, HMPREF9553_RS23185, HMPREF9553_RS08635, HMPREF9553_RS10870, WP_000737379.1, WP_000645215.1, HMPREF9553_RS20275, HMPREF9553_RS19205, HMPREF9553_RS07950, HMPREF9553_RS03315, HMPREF9553_RS03325, HMPREF9553_RS03320, HMPREF9553_RS00255, WP_001028626.1, HMPREF9553_RS11585, 749550.3.414.peg, 749550.3.2338_4.peg, 749550.3.4021_5.peg, 749550.3.2511_1.peg, 749550.3.2825_1.peg, 749550.3.2512_6.peg, WP_000626404.1, 749550.3.4305.peg, 749550.3.4388.peg, 749550.3.2119_2.peg, 749550.3.2436_4.peg, HMPREF9553_RS06855, HMPREF9553_RS00775, WP_000300333.1, WP_000300332.1, 749550.3.3696.peg, 749550.3.2339.peg, 749550.3.1040_2.peg, 749550.3.1187_3.peg, 749550.3.2513.peg

Subsystem: Glycine, serine, alanine, and threonine metabolism